. (ModelSEED/MicrobiomeNotebooks): Fatty Acid Degradation
Organism: Slackia exigua ATCC 700122
10 reactions and 5 genes.
The model file names no subsystems; reactions are grouped by the subsystem or pathway that their identifiers have in BiGG, VMH, KEGG or MetaCyc, so a group may be only a fragment of its pathway.

1. Octanoyl-CoA:oxygen 2-oxidoreductase, EC 1.3.3.6, 1.3.99.-, 1.3.99.13
   FAD + H+ + Octanoyl-CoA ⇌ FADH2 + (2E)-Octenoyl-CoA  (cytosol)
   Genes: BMFKAM_00835 or BMFKAM_00865 or BMFKAM_00930

2. (S)-3-Hydroxybutanoyl-CoA:NAD+ oxidoreductase, EC 1.1.1.211, 1.1.1.35
   NAD + (S)-3-Hydroxybutyryl-CoA ⇌ NADH + H+ + Acetoacetyl-CoA  (cytosol)
   Genes: BMFKAM_01715 or BMFKAM_02695

3. Lauroyl-CoA:(acceptor) 2,3-oxidoreductase, EC 1.3.3.6, 1.3.99.-, 1.3.99.13
   FAD + H+ + Lauroyl-CoA ⇌ FADH2 + (2E)-Dodecenoyl-CoA  (cytosol)
   Genes: BMFKAM_00835 or BMFKAM_00865 or BMFKAM_00930

4. Decanoyl-CoA:(acceptor) 2,3-oxidoreductase, EC 1.3.3.6, 1.3.99.-, 1.3.99.13
   FAD + H+ + Decanoyl-CoA ⇌ FADH2 + (2E)-Decenoyl-CoA  (cytosol)
   Genes: BMFKAM_00835 or BMFKAM_00865 or BMFKAM_00930

5. Glutaryl-CoA:(acceptor) 2,3-oxidoreductase (decarboxylating), EC 1.3.99.7
   FAD + H+ + Glutaryl-CoA → CO2 + Crotonyl-CoA + FADH2  (cytosol)
   Genes: BMFKAM_00835 or BMFKAM_00865 or BMFKAM_00930

6. Butanoyl-CoA:oxygen 2-oxidoreductase, EC 1.3.3.6, 1.3.8.1, 1.3.99.-
   Crotonyl-CoA + FADH2 → FAD + H+ + Butyryl-CoA  (cytosol)
   Genes: BMFKAM_00835 or BMFKAM_00865 or BMFKAM_00930

7. Tetradecanoyl-CoA:(acceptor) 2,3-oxidoreductase, EC 1.3.3.6, 1.3.99.-, 1.3.99.13
   FAD + H+ + Myristoyl-CoA ⇌ FADH2 + (2E)-Tetradecenoyl-CoA  (cytosol)
   Genes: BMFKAM_00835 or BMFKAM_00865 or BMFKAM_00930

8. Palmitoyl-CoA:oxygen 2-oxidoreductase, EC 1.3.3.6, 1.3.8.9, 1.3.99.-
   FAD + H+ + Palmitoyl-CoA ⇌ FADH2 + (2E)-Hexadecenoyl-CoA  (cytosol)
   Genes: BMFKAM_00835 or BMFKAM_00865 or BMFKAM_00930

9. Hexanoyl-CoA:(acceptor) 2,3-oxidoreductase, EC 1.3.3.6, 1.3.8.1, 1.3.99.-
   FAD + H+ + Hexanoyl-CoA ⇌ FADH2 + (2E)-Hexenoyl-CoA  (cytosol)
   Genes: BMFKAM_00835 or BMFKAM_00865 or BMFKAM_00930

10. (S)-3-Hydroxybutanoyl-CoA hydro-lyase, EC 4.2.1.-, 4.2.1.17, 4.2.1.55
   (S)-3-Hydroxybutyryl-CoA → H2O + Crotonyl-CoA  (cytosol)
   Genes: BMFKAM_01715

Genes: BMFKAM_00835, BMFKAM_00865, BMFKAM_00930, BMFKAM_01715, BMFKAM_02695